Glyoxylate Metabolism in an organism or community that the file does not name
Subsystem of SRR9274600.asm1 (Gibbons-Lab/2021_microbiome_course_data), a genome-scale metabolic model of an organism or community that the file does not name. It holds 5 reactions and 3 genes.
The model file names no subsystems; reactions are grouped by the subsystem or pathway that their identifiers have in BiGG, VMH, KEGG or MetaCyc, so a group may be only a fragment of its pathway.

1. Dehydroglycine Hydratase (DHGLYH)
   Dehydroglycine + H2O + H+ → Glyoxylate + Ammonium  (cytosol)
   Genes: none (spontaneous)

2. Glyoxalate carboligase (GLXCL), EC 4.1.1.47
   2 Glyoxylate + H+ → 2-Hydroxy-3-oxopropanoate + CO2  (cytosol)
   Genes: k141_118_60

3. Glycolate dehydrogenase (NAD) (GLYCLTDx), EC 1.1.1.26, 1.1.1.29, 1.1.1.79
   Glyoxylate + H+ + NADH → Glycolate + NAD+  (cytosol)
   Genes: k141_159_1

4. Glycolate dehydrogenase (NADP) (GLYCLTDy), EC 1.1.1.79
   Glyoxylate + H+ + NADPH → Glycolate + NADP+  (cytosol)
   Genes: k141_159_1

5. Glycerate kinase (GLYCK), EC 2.7.1.31
   ATP + (R)-Glycerate → 3-Phospho-D-glycerate + ADP + H+  (cytosol)
   Genes: k141_167_70